SRR9275493.asm1 (Gibbons-Lab/2021_microbiome_course_data), a genome-scale metabolic model of an organism or community that the file does not name: subsystems with one or two reactions
The model file names no subsystems; reactions are grouped by the subsystem or pathway that their identifiers have in BiGG, VMH, KEGG or MetaCyc, so a group may be only a fragment of its pathway.

1 2 Propanediol Catabolism
- (R)-Propane-1,2-diol → H2O + Propanal in the cytosol. R Propane 1 2 diol dehydratase, no gene assigned.

Pantothenate and CoA biosynthesis
- 2-Dehydropantoate ⇌ 3-Methyl-2-oxobutanoate + Formaldehyde in the cytosol. 2-dehydropantoate formaldehyde-lyase (3-methyl-2-oxobutanoate-forming) (EC 2.1.2.11, 4.1.2.12), no gene assigned.

Ubiquinone and other terpenoid-quinone biosynthesis
- 2-Oxoglutarate + H+ + Isochorismate ⇌ 2-Succinyl-6-hydroxy-2,4-cyclohexadiene-1-carboxylate + CO2 + Pyruvate in the cytosol. 2 succinyl 6 hydroxy 2 4 cyclohexadiene 1 carboxylate synthase (EC 2.2.1.9, 2.5.1.64, 4.1.1.71, 4.1.3.-, 4.2.99.20), no gene assigned.
- All-trans-Heptaprenyl diphosphate + Isopentenyl diphosphate → All-trans-Octaprenyl diphosphate + Diphosphate in the cytosol. R05611, no gene assigned.

Urea cycle and metabolism of amino groups
- 4-Aminobutanal + H2O + NADP+ ⇌ 4-Aminobutanoate + 2 H+ + NADPH in the cytosol. 4-Aminobutyraldehyde:NAD+ oxidoreductase (EC 1.2.1.3), encoded by k141_187_131.

Aromatic Acid Breakdown
- 4-Hydroxyphenylacetaldehyde + H2O + NAD+ ⇌ 4-Hydroxyphenylacetate + 2 H+ + NADH in the cytosol. Aldehyde dehydrogenase  4 hydroxyphenylacetaldehyde  NAD (EC 1.2.1.53), encoded by k141_187_131.

Aminosugars metabolism
- N-Acetyl-D-glucosamine 6-phosphate ⇌ N-Acetyl-D-glucosamine 1-phosphate in the cytosol. Phosphoacetylglucosamine mutase (EC 5.4.2.3), encoded by k141_226_16.

Selenoamino acid metabolism
- O-Acetyl-L-serine + Selenide → Acetate + Selenocysteine in the cytosol. O3-Acetyl-L-serine acetate-lyase (adding hydrogen sulfide), cytosol (EC 2.5.1.47), encoded by k141_187_163.
- NADPH + Selenocysteine → L-Alanine + NADP+ + Selenide in the cytosol. Selenocysteine lyase (nadph), encoded by k141_177_101.

Alternate Carbon, Butanediol Metabolism
- R Acetoin + CoA + NAD+ → Acetaldehyde + Acetyl-CoA + H+ + NADH in the cytosol. Acetoin dehydrogenase, encoded by k141_142_22.

Pyruvate Met
- Acetyl phosphate + H2O → Acetate + H+ + Phosphate in the cytosol. Acylphosphatase (2) (EC 3.6.1.7), encoded by k141_145_3.

Lysine biosynthesis
- L-Glutamate + N-Acetyl-L-2-amino-6-oxopimelate ⇌ 2-Oxoglutarate + N6-Acetyl-LL-2,6-diaminoheptanedioate in the cytosol. E N-acetyl-L,L-diaminopimelate aminotransferase (EC 2.6.1.-), encoded by k141_187_68.
- H2O + N6-Acetyl-LL-2,6-diaminoheptanedioate ⇌ LL-2,6-Diaminoheptanedioate + Acetate in the cytosol. N-acetyl-L,L-diaminopimelate deacetylase (EC 3.5.1.47), encoded by k141_177_10.

aminophosphonate metabolism
- 2-Aminoethylphosphonate + Pyruvate → Phosphonoacetaldehyde + L-Alanine + H+ in the cytosol. 2 aminoethylphosphonate pyruvate transaminase (EC 2.6.1.37), no gene assigned.

Coenzymes and prosthetic groups
- 5-amino-1-(5-phospho-D-ribosyl)imidazole + H2O → 4-Amino-5-hydroxymethyl-2-methylpyrimidine + Glycolaldehyde + 0.5 O2 + Phosphate in the cytosol. 4 amino 5 hydroxymethyl 2 methylpyrimidine synthetase, encoded by k141_75_80.

Amino acid metabolism: Cysteine and Methionine metabolism
- O Acetyl L homoserine + Hydrogen sulfide → Acetate + L-Homocysteine + H+ in the cytosol. O-aceytlhomoserine thiol lyase, encoded by k141_177_32.

IMP Biosynthesis
- 5-amino-1-(5-phospho-D-ribosyl)imidazole + CO2 ⇌ 5-amino-1-(5-phospho-D-ribosyl)imidazole-4-carboxylate + H+ in the cytosol. Phosphoribosylaminoimidazole carboxylase (EC 4.1.1.21), encoded by k141_187_136 or k141_187_137 or (k141_187_136 and k141_187_137).

Stickland Reaction
- (S)-3-Methyl-2-oxopentanoate + L-Glutamate ⇌ 2-Oxoglutarate + L-Isoleucine in the cytosol. Branched-chain-amino-acid transaminase, encoded by k141_177_118.
- 2-Oxoglutarate + D-Alanine ⇌ D-Glutamate + Pyruvate in the cytosol. D-alanine transaminase (EC 2.6.1.21), encoded by k141_48_29.

Glycerolipid metabolism
- D-Glyceraldehyde + H+ + NADPH ⇌ Glycerol + NADP+ in the cytosol. Alcohol dehydrogenase  glycerol  NADP (EC 1.1.1.2, 1.1.1.21, 1.1.1.372, 1.1.1.72), encoded by k141_143_2 or k141_145_1 or k141_187_119 or k141_84_118 or k141_84_24 or k141_86_18.
- D-Glyceraldehyde + H2O + NAD+ → (R)-Glycerate + 2 H+ + NADH in the cytosol. D-Glyceraldehyde dehydrogenase (EC 1.2.1.3), encoded by k141_187_131.

Lysine degradation
- H2O + (S)-Methylmalonate semialdehyde + NAD+ ⇌ 2 H+ + Methylmalonate + NADH in the cytosol. ALDH_1, no gene assigned.
- Glutaryl-CoA mitochondria ⇌ Crotonoyl-CoA + CO2 + H+ in the cytosol. GCDH, no gene assigned.

Other Amino Acid Metabolism
- Acetamide + H2O → Acetate + Ammonium in the cytosol. Amidase (EC 3.5.1.4), encoded by k141_162_15.
- Choline + NAD+ → Betaine aldehyde + H+ + NADH in the cytosol. Choline dehydrogenase (EC 1.1.1.1), encoded by k141_84_118 or k141_84_24.

Phenylalanine, tyrosine and tryptophan biosynthesis
- Chorismate + Ammonium → Anthranilate + H2O + H+ + Pyruvate in the cytosol. Anthranilate synthase 2 (EC 4.1.3.27), encoded by k141_208_20 or k141_34_15 or (k141_208_20 and k141_34_15).

beta-Alanine metabolism
- Beta-Alanine + Pyruvate ⇌ L-Alanine + Malonate semialdehyde in the cytosol. B alanine pyruvate aminotransferase (EC 2.6.1.18), encoded by k141_260_27.

Cofactor and Prosthetic Group Biosynthesis, Pantothenate and CoA Biosynthesis
- ATP + H+ + Pantetheine 4'-phosphate → Dephospho-CoA + Diphosphate in the cytosol. ATP:pantetheine-4'-phosphate adenylyltransferase (EC 2.7.7.3), encoded by k141_162_134.

Cell Envelope Biosynthesis, Cellulose Metabolism
- Cellobiose + H2O → 2 D-Glucose in the periplasm. Beta glucosidase  periplasmic, encoded by k141_87_5.

Other function
- Choline + FAD → Betaine aldehyde + FADH2 in the cytosol. Choline dehydrogenase  FAD dependent (EC 1.1.99.1), encoded by k141_227_16.

Carbon metabolism
- Carbon monoxide + 2 Oxidized ferredoxin + H2O ⇌ CO2 + 2 Reduced ferredoxin + 2 H+ in the cytosol. MNXR26399, no gene assigned.

Membrane bioenergetics
- 2 H+ [cytosol] + Menaquinol 7 [cytosol] + 0.5 O2 [cytosol] → H2O [cytosol] + 2 H+ [extracellular space] + Menaquinone 7 [cytosol]. Menaquinol oxidase  71 protons, encoded by k141_59_2.
- FMN C17H19N4O9P + H+ + NADPH → Flavin mononucleotide reduced C17H21N4O9P + NADP+ in the cytosol. FMN reductase  NADPH dependent, no gene assigned.

Alternate Carbon and Nitrogen source, Ectoine Metabolism
- L-2,4-Diaminobutanoate + 2-Oxoglutarate + H+ ⇌ L-Aspartate 4-semialdehyde + L-Glutamate in the cytosol. DABA aminotransferase, encoded by k141_260_27.

One carbon pool by folate
- 7,8-Dihydrofolate + H+ + NADH → NAD+ + 5,6,7,8-Tetrahydrofolate in the cytosol. Dihydrofolate reductase (NAD+) (EC 1.5.1.3), encoded by k141_84_109.
- S Aminomethyldihydrolipoylprotein CH6NS2X + 5,6,7,8-Tetrahydrofolate → Dihydrolipolprotein H2S2X + 5,10-Methylenetetrahydrofolate + Ammonium in the cytosol. Glycine cleavage complex (EC 2.1.2.10), no gene assigned.

Alternate Carbon, Ascorbate and Aldarate Metabolism
- 2,5-diketo-D-gluconate + H+ + NADPH → 2-Dehydro-D-gluconate + NADP+ in the cytosol. 2 5 diketo D gluconate reductase, encoded by k141_86_18.

Alternate Carbon and Nitrogen source, D Amino acids Metabolism
- L-Methionine ⇌ D-Methionine in the cytosol. Methionine racemase, no gene assigned.

Pyrimidine catabolism
- 5,6-dihydrouracil + NADP+ ⇌ H+ + NADPH + Uracil in the cytosol. Dihydrouracil dehydrogenase (NADP) (EC 1.3.1.2), encoded by k141_95_4 or (k141_214_14 and k141_95_4).

Methionine Salvage
- 2,3-diketo-5-methylthio-1-phosphopentane + H2O → 1,2-Dihydroxy-5-(methylthio)pent-1-en-3-one + Phosphate in the cytosol. Enolase-phosphatase E1 (EC 3.1.3.77), no gene assigned.

Energy Production and Conversion
- FADH2 + Menaquinone 7 → FAD + Menaquinol 7 in the cytosol. FADH2 dehydrogenase (menaquinone 7 as acceptor), no gene assigned.
- Glyceraldehyde 3-phosphate + NAD+ + Phosphate → 3-Phospho-D-glyceroyl phosphate + NADH + H+ in the cytosol. Glyceraldehyde-3-phosphate dehydrogenase, encoded by k141_248_29.

Cholesterol metabolism
- Farnesyl diphosphate + Isopentenyl diphosphate → Geranylgeranyl diphosphate + Diphosphate in the cytosol. Farnesyltranstransferase (EC 2.5.1.29), encoded by k141_48_34 or k141_75_67.
- Acetoacetyl-CoA + Acetyl-CoA + H2O → CoA + H+ + Hydroxymethylglutaryl CoA in the cytosol. Hydroxymethylglutaryl CoA synthase (EC 2.3.3.10), no gene assigned.

Glucan Metabolism
- Beta-1,3/1,4-glucan (Barley, n=4, Glc beta1->3,4 Glc) + 3 H2O → 4 D-Glucose in the cytosol. Glucan hydrolysis by beta-1,4- and beta-1,3 glucosidase, encoded by k141_227_3 or k141_87_5.
- Beta-1,3/1,4-glucan (Barley, n=6, Glc beta1->3,4 Glc) + 5 H2O → 6 D-Glucose in the cytosol. Glucan hydrolysis by beta-1,4- and beta-1,3 glucosidase, encoded by k141_227_3 or k141_87_5.

Glutathione metabolism
- 2 Reduced glutathione + Hydrogen peroxide → Oxidized glutathione + 2 H2O in the cytosol. Glutathione peridoxase (EC 1.11.1.9), encoded by k141_260_34.

Hydrogen production
- H+ + NADPH ⇌ Hydrogen + NADP+ in the cytosol. Bidirectional [NiFe] Hydrogenase (EC 1.12.1.3, 1.12.1.5), no gene assigned.

Lipids
- 3-Hydroxy-2-methylpropanoate + NAD+ → H+ + S Methylmalonate semialdehyde + NADH in the cytosol. 3 hydroxyacyl CoA dehydrogenase, no gene assigned.
- Acetyl-CoA + 17 H+ + 6 Malonyl CoA + 12 NADPH → 6 CO2 + 7 CoA + 5 H2O + 12 NADP+ + Tetradecanoate (n-C14:0) in the cytosol. B-ketoacyl synthetase (n-C14:0) (EC 2.3.1.41), encoded by k141_173_27.

Phenylacetyl-CoA pathway
- (3S)-3-Hydroxyadipyl-CoA → Hydrogen + 3-Oxoadipyl-CoA in the cytosol. 3-hydroxyadipyl-CoA dehydrogenase, encoded by k141_75_24.

Sulfite metabolism
- Mercaptopyruvate + Sulfite → Pyruvate + Thiosulfate in the cytosol. 3-Mercaptopyruvate:Cyanide Sulfurtransferase, no gene assigned.

Citrate cycle (TCA cycle)
- Isocitrate + NAD+ ⇌ 2-Oxoglutarate + CO2 + NADH in the cytosol. Isocitrate dehydrogenase (NAD) (EC 1.1.1.286, 1.1.1.41), encoded by k141_226_50.

Fatty acid elongation
- Acetyl-CoA + 20 H+ + 7 Malonyl CoA + 14 NADPH → 7 CO2 + 8 CoA + 6 H2O + Hexadecanoate (n-C16:0) + 14 NADP+ in the cytosol. B-ketoacyl synthetase (palmitate, n-C16:0) (EC 2.3.1.41, 2.3.1.85), encoded by k141_173_27.

L-alpha-aminoadipic acid (L-AAA) biosynthesis
- 2-Oxoglutarate + L-Lysine ⇌ L 2 Aminoadipate 6 semialdehyde + L-Glutamate in the cytosol. R00457, no gene assigned.

Laminarine Metabolism
- H2O + Laminaribiose → 2 D-Glucose in the cytosol. Laminaribiase, encoded by k141_227_3 or k141_87_5.

Mannan Metabolism
- H2O + Mannotriose (beta-1,4) → D-Mannose + Mannobiose (beta-1,4) in the cytosol. Mannase, no gene assigned.
- H2O + Mannobiose (beta-1,4) → 2 D-Mannose in the cytosol. Mannase, no gene assigned.

Alternate Carbon
- D-Mannose ⇌ D-Glucose in the cytosol. Manose epimerase, encoded by k141_248_1.

Terpenoid backbone biosynthesis
- 2-C-methyl-D-erythritol 2,4-cyclodiphosphate + Reduced ferredoxin + H+ ⇌ Oxidized ferredoxin + 1-hydroxy-2-methyl-2-(E)-butenyl 4-diphosphate + H2O in the cytosol. MECDPDH4E, encoded by k141_75_64.
- 2-C-methyl-D-erythritol 2,4-cyclodiphosphate + NADPH → 1-hydroxy-2-methyl-2-(E)-butenyl 4-diphosphate + H2O + NADP+ in the cytosol. 2C-methyl-D-erythritol 2,4 cyclodiphosphate dehydratase, encoded by k141_75_64.

Inositol phosphate metabolism
- D-Glucose 6-phosphate ⇌ 1D-myo-Inositol 3-phosphate in the cytosol. 1D-myo-inositol-3-phosphate lyase (isomerizing) (EC 5.5.1.4), no gene assigned.
- H2O + 1D-myo-Inositol 3-phosphate → Myo-Inositol + Phosphate in the cytosol. 1D-myo-Inositol 3-phosphate phosphohydrolase (EC 3.1.3.25), encoded by k141_102_56.

Propanoate metabolism
- CoA + (S)-Methylmalonate semialdehyde + NAD+ → CO2 + NADH + Propanoyl-CoA in the cytosol. (S)-Methylmalonate semialdehyde:NAD+ oxidoreductase (CoA-propanoylating) (EC 1.2.1.27), no gene assigned.
- ATP + Bicarbonate + Propanoyl-CoA → ADP + H+ + (S)-Methylmalonyl-CoA + Phosphate in the cytosol. Propionyl-CoA carboxylase (EC 6.4.1.3), encoded by k141_59_12 or (k141_59_12 and k141_59_13).

Sulfur metabolism
- Methanethiol + 3 H2O + 3 NADP+ ⇌ 4 H+ + Methanesulfonate + 3 NADPH in the cytosol. Metanesulfonate reductase  NADPH2 (EC 1.8.2.2), no gene assigned.
- 2 H+ + Adenosine 3',5'-bisphosphate + Sulfate ⇌ H2O + 3'-Phosphoadenylyl sulfate in the cytosol. PAPSSH (EC 3.6.2.2), no gene assigned.

Channel-type facilitator
- Nitrite [cytosol] ⇌ Nitrite [extracellular space]. Nitrite transport, extracellular, no gene assigned.
- Zinc [extracellular space] → Zinc [cytosol]. Cation Diffusion Facilitator (Cdf) Tcdb:2.A.4.2.3, encoded by k141_48_7.

Other
- H+ + Ammonia ⇌ Ammonium in the cytosol. Ammomnium proton dissociation, spontaneous (no gene).

NO3 transport
- Nitrate [extracellular space] ⇌ Nitrate [cytosol]. Nitrate transport, extracellular, no gene assigned.

Biomass and maintenance functions
- ATP + H2O → ADP + H+ + Phosphate in the cytosol. Nucleoside-triphosphatase (ATP) (EC 3.6.1.15, 3.6.1.3, 3.6.1.5, 3.6.1.8, 3.6.3.1, 3.6.3.10, 3.6.3.11, 3.6.3.12, 3.6.3.14, 3.6.3.15, 3.6.3.16, 3.6.3.17, 3.6.3.18, 3.6.3.19, 3.6.3.2, 3.6.3.20, 3.6.3.21, 3.6.3.22, 3.6.3.23, 3.6.3.24, 3.6.3.25, 3.6.3.26, 3.6.3.27, 3.6.3.28, 3.6.3.29, 3.6.3.3, 3.6.3.30, 3.6.3.31, 3.6.3.32, 3.6.3.33, 3.6.3.34, 3.6.3.35, 3.6.3.36, 3.6.3.37, 3.6.3.38, 3.6.3.39, 3.6.3.4, 3.6.3.40, 3.6.3.41, 3.6.3.42, 3.6.3.43, 3.6.3.44, 3.6.3.46, 3.6.3.47, 3.6.3.48, 3.6.3.49, 3.6.3.5, 3.6.3.50, 3.6.3.51, 3.6.3.52, 3.6.3.53, 3.6.3.54, 3.6.3.6, 3.6.3.7, 3.6.3.8, 3.6.3.9, 3.6.4.1, 3.6.4.10, 3.6.4.11, 3.6.4.12, 3.6.4.13, 3.6.4.2, 3.6.4.3, 3.6.4.4, 3.6.4.5, 3.6.4.6, 3.6.4.7, 3.6.4.8, 3.6.4.9), encoded by k141_173_20.
- ATP + H2O → ADP + H+ + Phosphate in the cytosol. ATP maintenance requirement (EC 3.6.1.15, 3.6.1.3, 3.6.1.5), no gene assigned.

Nitrite metabolism
- Nitrate + Reduced thioredoxin → H2O + Nitrite + Oxidized thioredoxin in the cytosol. NTRARz, encoded by k141_260_34.

ORN transport
- ATP [cytosol] + H2O [cytosol] + Ornithine [extracellular space] → ADP [cytosol] + H+ [cytosol] + Ornithine [cytosol] + Phosphate [cytosol]. Ornithine transport via ABC system (EC 3.6.3.21), encoded by k141_75_45.

TCA cycle
- ATP + Bicarbonate + Pyruvate → ADP + H+ + Oxaloacetate + Phosphate in the cytosol. Pyruvate carboxylase (EC 6.4.1.1), encoded by k141_59_13.
- Dihydrolipoamide + NAD+ → H+ + Lipoamide + NADH in the cytosol. Pyruvate dehydrogenase (dihydrolipoamide dehydrogenase) reversible (EC 1.8.1.4), encoded by k141_187_81 or k141_84_72.

Glycolysis
- CoA + FMN C17H19N4O9P + H+ + Pyruvate → Acetyl-CoA + CO2 + Reduced FMN in the cytosol. PDH2, no gene assigned.

Gluconeogenesis
- H+ + Lipoamide + Pyruvate → S-Acetyldihydrolipoamide + CO2 in the cytosol. Pyruvate dehydrogenase (lipoamide) (EC 1.2.4.1), encoded by k141_84_72.
- S-Acetyldihydrolipoamide + CoA ⇌ Acetyl-CoA + Dihydrolipoamide in the cytosol. Pyruvate dehydrogenase (dihydrolipoamide) reversible (EC 2.3.1.12, 2.3.1.168), no gene assigned.

Vitamin B6 metabolism
- Pyridoxamine + Pyruvate ⇌ L-Alanine + Pyridoxal in the cytosol. Pyridoxamine-pyruvic transaminase, no gene assigned.
- H+ + NADPH + Pyridoxal → NADP+ + Pyridoxine in the cytosol. Pyridoxine:NADP+ 4-oxidoreductase (EC 1.1.1.65), encoded by k141_162_136.

Phenylalanine metabolism
- H2O + O2 + Phenethylamine → Hydrogen peroxide + Ammonium + Phenylacetaldehyde in the cytosol. Phenethylamine oxidase (EC 1.4.3.21, 1.4.3.22, 1.4.3.4, 1.4.3.6), no gene assigned.

Pyruvate metabolism/TCA Reactions
- Bicarbonate + Phosphoenolpyruvate → Oxaloacetate + Phosphate in the cytosol. Phosphoenolpyruvate carboxylase, encoded by k141_12_10.

Phosphonate and phosphate metabolism
- Phosphonoacetaldehyde + H2O + H+ + NAD+ → NADH + Phosphonoacetate in the cytosol. PHHL2, encoded by k141_187_131.
- H2O + Phosphonoacetate ⇌ Acetate + 3 H+ + Phosphate in the cytosol. PHHL, no gene assigned.

Calvin cycle/Pentose phosphate pathway
- D-Fructose 6-phosphate + Phosphate → Acetyl phosphate + D-Erythrose 4-phosphate + H2O in the cytosol. Phosphoketolase (fructose-6-phosphate utilizing), encoded by k141_177_4.

Inorganic polyphosphates metabolism
- 47 GDP + Polyphosphate 50 → 47 GTP + Inorganic triphosphate in the cytosol. Polyphosphate utilization  GDP dependent, encoded by k141_58_19.
- 47 ATP + Inorganic triphosphate ⇌ 47 ADP + Polyphosphate 50 in the cytosol. Polyphosphate kinase  PolyP synthesis, encoded by k141_58_19.

Translation
- Alpha-D-Ribose 5-phosphate + Uracil → H2O + Pseudouridine 5 phosphate in the cytosol. Pseudouridylate synthase, encoded by k141_226_3 or k141_75_89.

Raffinose Metabolism
- H2O + Raffinose → D-Fructose + Melibiose in the cytosol. Raffinose hydrolyzing enzyme (EC 3.2.1.26), encoded by k141_75_71.

Alternate Carbon source
- H2O + Raffinose → D-Fructose + Melibiose in the periplasm. Raffinose hydrolase (EC 3.2.1.26), encoded by k141_75_71.

Oxidoreduction of electron transfer metabolites
- H+ + NADPH + Succinyl-CoA ⇌ CoA + NADP+ + Succinic semialdehyde in the cytosol. Succinyl-coA reductase (NADPH) (EC 1.2.1.76), encoded by k141_84_24.

Thiamin Biosynthesis
- L-Cysteine + 1-deoxy-D-xylulose + L-Tyrosine → 4-Hydroxy-benzyl alcohol + 4-Methyl-5-(2-hydroxyethyl)-thiazole + CO2 + H2O + 2 H+ + Ammonium + Pyruvate in the cytosol. THZSN, encoded by k141_187_61.

Aminosugar metabolism
- H2O + UDP-N-acetyl-D-glucosamine ⇌ N-Acetyl-D-mannosamine + H+ + UDP in the cytosol. UDP-N-acetyl-D-glucosamine 2-epimerase (Hydrolysis) (EC 3.2.1.183, 5.1.3.14, 5.1.3.7), encoded by k141_162_189 or k141_86_38.
- UDP-N-acetyl-D-glucosamine ⇌ UDP-N-acetyl-D-galactosamine in the cytosol. UDP-N-acetylglucosamine 4-epimerase (EC 5.1.3.2, 5.1.3.7), encoded by k141_162_189 or k141_84_88.

Peptidoglycan Metabolism
- Undecaprenyl-diphospho-N-acetylmuramoyl-L-alanyl-gamma-D-glutamyl-L-lysyl-D-alanyl-D-alanine + UDP-N-acetyl-D-glucosamine → H+ + Undecaprenyl-diphospho-N-acetylmuramoyl-(N-acetylglucosamine)-L-alanyl-gamma-D-glutamyl-L-lysyl-D-alanyl-D-alanine + UDP in the cytosol. UDP-N-acetylglucosamine-N-acetylmuramyl-(pentapeptide)pyrophosphoryl-undecaprenol N-acetylglucosamine transferase (EC 2.4.1.227), encoded by k141_145_33.